1017.4 (emmamglass/Bacterial_Pathogens_GENRE_Database): Toluene degradation
Organism: Capnocytophaga gingivalis
4 reactions and 3 genes.
The model file names no subsystems; reactions are grouped by the subsystem or pathway that their identifiers have in BiGG, VMH, KEGG or MetaCyc, so a group may be only a fragment of its pathway.
Identifiers like afc:AFAEC_1853 are KEGG genes, often of other species, which seem to stand in for this genome's matching genes.

reaction | equation | compartment | EC | gene rule | PMID
Toluene,NADPH:oxogen oxidoreductase (2-hydroxylating) | Toluol + NADPH + O2 + H+ → o-Cresol + H2O + NADP | cytosol | 1.14.13.7 | afc:AFAEC_1853 | -
o-Cresol,NADPH:oxogen oxidoreductase (2-hydroxylating) | NADPH + O2 + H+ + o-Cresol → 3-Methylcatechol + H2O + NADP | cytosol | 1.14.13.7 | afc:AFAEC_1853 | -
Dienelactone Hydrolase | 2-Chloro-5-methyl-cis-dienelactone + H2O ⇌ 2-Chloro-5-methylmaleylacetate + H+ | cytosol | 3.1.1.45 | thc:TCCBUS3UF1_17280 or lgl:AO203_08880 | -
Dienelactone Hydrolase | 3-Chloro-2-methylmaleylacetate + H+ → 3-Chloro-2-methyldienelactone + H2O | cytosol | 3.1.1.45 | thc:TCCBUS3UF1_17280 or lgl:AO203_08880 | -